One subsystem of Generated by homology with MetaCyc database (JunGeng/Microbiota-D3), a genome-scale metabolic model of an organism or community that the file does not name: 4 reactions and 4 genes.

1. butanol dehydrogenase;butyraldehyde reductase
   butan-1-ol + NAD+ <=> butan-1-al + NADH + H+  (system)
   Genes: WP_012740266.1

2. butanal reductase;butanal reducatase;butanol dehydrogenase, EC 1.1.1.2
   butan-1-ol + NADP+ <=> butan-1-al + NADPH + H+  (system)
   Genes: WP_012739717.1 or WP_022097613.1

3. butanal dehydrogenase, EC 1.2.1.57
   butan-1-al + CoA + NAD(P)+ <=> butanoyl-CoA + NADH-P-OR-NOP + H+  (system)
   Genes: WP_012740266.1

4. pyruvate synthase;pyruvate:ferredoxin oxidoreductase;pyruvate ferredoxin oxidoreductase;pyruvate-ferredoxin oxidoreductase, EC 1.2.7.1
   CoA + 2 Oxidized-ferredoxins + pyruvate <=> acetyl-CoA + CO2 + H+ + 2 Reduced-ferredoxins  (system)
   Genes: WP_012738985.1

Subsystem: pyruvate fermentation to butanol I